One subsystem of SRR9274694.asm1 (Gibbons-Lab/2021_microbiome_course_data), a genome-scale metabolic model of an organism or community that the file does not name: 8 reactions and 16 genes.
The model file names no subsystems; reactions are grouped by the subsystem or pathway that their identifiers have in BiGG, VMH, KEGG or MetaCyc, so a group may be only a fragment of its pathway.

1. Glutaminase, EC 1.4.1.13, 1.4.7.1, 3.5.1.2, 3.5.1.38, 4.3.3.6, 6.3.4.2, 6.3.5.2, 6.3.5.4, 6.3.5.5
   L-Glutamine + H2O => L-Glutamate + Ammonium  (periplasm)
   Genes: k141_2511_9 or k141_2782_61
   Rhea 15889, 15890; KEGG R00256; MetaNetX MNXR100030

2. Glutamine synthetase, EC 6.3.1.2
   ATP + L-Glutamate + Ammonium => ADP + L-Glutamine + H+ + Phosphate  (cytosol)
   Genes: k141_1289_4 or k141_45_1
   Rhea 16169, 16170; KEGG R00253; MetaNetX MNXR100024

3. Glutaminase, EC 1.4.1.13, 1.4.7.1, 3.5.1.2, 3.5.1.38, 4.3.3.6, 6.3.4.2, 6.3.5.2, 6.3.5.4, 6.3.5.5
   L-Glutamine + H2O => L-Glutamate + Ammonium  (cytosol)
   Genes: k141_207_14 or k141_207_25 or k141_2511_27 or k141_2511_9 or k141_2782_67 or k141_2782_92 or k141_2782_93
   Rhea 15889, 15890; KEGG R00256; MetaNetX MNXR100030

4. Glutamate Decarboxylase, EC 4.1.1.15
   L-Glutamate + H+ => 4-Aminobutanoate + CO2  (cytosol)
   Genes: k141_2452_80 or k141_2511_26
   Rhea 17785, 17786; KEGG R00261; MetaNetX MNXR95942

5. Glutamate dehydrogenase  NAD, EC 1.4.1.2, 1.4.1.3, 1.4.1.4
   L-Glutamate + H2O + NAD+ <=> 2-Oxoglutarate + H+ + NADH + Ammonium  (cytosol)
   Genes: k141_2530_12
   Rhea 15133, 15134; KEGG R00243; MetaNetX MNXR100085

6. Glutamate dehydrogenase (NADP), EC 1.4.1.13, 1.4.1.3, 1.4.1.4
   L-Glutamate + H2O + NADP+ <=> 2-Oxoglutarate + H+ + NADPH + Ammonium  (cytosol)
   Genes: k141_2530_12 or (k141_207_25 and k141_2782_89)
   Rhea 11612, 11613; KEGG R00248; MetaNetX MNXR100086

7. Glutamate synthase  NADH2, EC 1.4.1.14
   2-Oxoglutarate + L-Glutamine + H+ + NADH => 2 L-Glutamate + NAD+  (cytosol)
   Genes: k141_207_25 or k141_211_137 or k141_2782_89 or (k141_2782_88 and k141_2782_89)
   Rhea 13753, 13754; KEGG R00093; MetaNetX MNXR100289

8. Glutamate synthase (NADPH), EC 1.4.1.13
   2-Oxoglutarate + L-Glutamine + H+ + NADPH => 2 L-Glutamate + NADP+  (cytosol)
   Genes: k141_207_25 or k141_211_137 or k141_2782_89 or (k141_207_25 and k141_2782_89) or (k141_2782_88 and k141_2782_89)
   Rhea 15501, 15502; KEGG R00114; MetaNetX MNXR100291

Subsystem: Glutamate metabolism